A KEGG organism pathway
Organism: Alcaligenes ammonioxydans (Prokaryotes > Bacteria > Betaproteobacteria > Alcaligenes)
The steps and any description are KEGG's general ones. This genome's genes are matched to them by orthology.

## Reaction sequence 1 (genes listed for only part of it)
1) Sulfate => Adenylyl sulfate. ATP + Sulfate <=> Diphosphate + Adenylyl sulfate (R00529, EC 2.7.7.4). Catalysed by sulfate adenylyltransferase subunit 1: FE795_13620; sulfate adenylyltransferase subunit 2: cysD (FE795_13615); sulfate adenylyltransferase: FE795_11445.
2) Adenylyl sulfate => 3'-Phosphoadenylyl sulfate. Reaction R00509. No gene is listed for this step.
3) 3'-Phosphoadenylyl sulfate => Sulfite. Thioredoxin + 3'-Phosphoadenylyl sulfate <=> Thioredoxin disulfide + Sulfite + Adenosine 3',5'-bisphosphate (R02021, EC 1.8.4.8). Catalysed by phosphoadenosine phosphosulfate reductase: FE795_13610.
4) Sulfite => Hydrogen sulfide. Hydrogen sulfide + 3 NADP+ + 3 H2O <=> Sulfite + 3 NADPH + 3 H+ (R00858, EC 1.8.1.2). Catalysed by sulfite reductase (NADPH) flavoprotein alpha-component: FE795_03945, FE795_16835; sulfite reductase (NADPH) hemoprotein beta-component: cysI (FE795_16840).

## Further reactions
* Thiosulfate => Tetrathionate. 2 Thiosulfate + 2 Ferricytochrome c <=> Tetrathionate + 2 Ferrocytochrome c (R00029, EC 1.8.2.2). Catalysed by thiosulfate dehydrogenase: FE795_06290.
* Thiosulfate => Sulfate. Thiosulfate + 5 H2O + 8 Ferricytochrome c <=> 2 Sulfate + 8 Ferrocytochrome c + 10 H+ (R10151). Catalysed by sulfur-oxidizing protein SoxY: FE795_06250; sulfur-oxidizing protein SoxZ: soxZ (FE795_06245).
* Hydrogen sulfide => Sulfur. Hydrogen sulfide + 2 Ferricytochrome c <=> Sulfur + 2 Ferrocytochrome c + 2 H+ (R09499, EC 1.8.2.3). Catalysed by sulfide dehydrogenase [flavocytochrome c] flavoprotein chain: FE795_06235; cytochrome subunit of sulfide dehydrogenase: FE795_06240.
* Hydrogen sulfide => L-Cysteine. O-Acetyl-L-serine + Hydrogen sulfide <=> L-Cysteine + Acetate (R00897, EC 2.5.1.47). Catalysed by cysteine synthase: cysK (FE795_10015), FE795_11385.
* Links Tetrathionate and Thiosulfate. Tetrathionate + 2 e- <=> 2 Thiosulfate (R10150). Catalysed by tetrathionate reductase subunit A: ttrA (FE795_08560); tetrathionate reductase subunit B: FE795_08570; tetrathionate reductase subunit C: nrfD (FE795_08565).

Name of this pathway: Sulfur cycle - Alcaligenes ammonioxydans
KEGG pathway aamm01320
Class: Pathway map

## Modules complete in this genome
* Cysteine biosynthesis, serine => cysteine (M00021)
* Sulfide oxidation, sulfide => sulfur (M00985)
